One subsystem of Mergem of Mus musculus translated to metanetx (mergem v1.1.0) (natJimenez/eukaryo_methods), a genome-scale metabolic model of an organism or community that the file does not name: 37 reactions and 34 genes.
The model file names no subsystems; reactions are grouped by the subsystem or pathway that their identifiers have in BiGG, VMH, KEGG or MetaCyc, so a group may be only a fragment of its pathway.

1. L 4 hydroxyglutamate semialdehyde dehydrogenase  mitochondrial, EC 1.2.1.88
   L-4-Hydroxyglutamic Semialdehyde + H2O + NAD+ → Erythro-4-Hydroxy-L-Glutamate + 2 H+ + NADH  (mitochondrion)
   Genes: 100764994
   Rhea 31243, 31244; KEGG R05051; MetaNetX MNXR95015

2. L-erythro-4-Hydroxyglutamate:2-oxoglutarate aminotransferase 2, mitochondrial
   Erythro-4-Hydroxy-L-Glutamate + Oxaloacetate → 4-Hydroxy-2-Oxoglutarate + L-Aspartate  (mitochondrion)
   Genes: 100762838
   MetaNetX MNXR97909

3. L erythro 4 Hydroxyglutamate2 oxoglutarate aminotransferase  mitochondrial, EC 2.6.1.23
   2-Oxoglutarate + Erythro-4-Hydroxy-L-Glutamate → 4-Hydroxy-2-Oxoglutarate + L-Glutamate  (mitochondrion)
   Genes: 100762838
   MetaNetX MNXR97908

4. L-1-Pyrroline-3-hydroxy-5-carboxylate:NADP+ oxidoreductase Arginine and proline metabolism EC:1.5.1.12, EC 1.2.1.88
   L-1-Pyrroline-3-Hydroxy-5-Carboxylate + 2 H2O + NADP+ ⇌ Erythro-4-Hydroxy-L-Glutamate + H+ + NADPH  (mitochondrion)
   Genes: 100764994
   KEGG R04445; MetaNetX MNXR105368

5. Acetylornithine deacetylase, EC 3.5.1.14, 3.5.1.16
   N(2)-Acetyl-L-Ornithine + H2O → Acetate + Ornithine  (cytoplasm)
   Genes: 100765707
   Rhea 15941, 15942; KEGG R00669; MetaNetX MNXR95377

6. Ornithine Decarboxylase, EC 4.1.1.17
   H+ + Ornithine → CO2 + Putrescine  (cytoplasm)
   Genes: 100751960
   Rhea 22964, 22965; KEGG R00670; MetaNetX MNXR102209

7. Putrescine acetyltransferase, EC 2.3.1.57
   Acetyl Coenzyme A + Putrescine → N-Acetylputrescine + CoA + H+  (cytoplasm)
   Genes: (100689427) or (100757665)
   Rhea 25181, 25182; KEGG R01154; MetaNetX MNXR103335

8. N acetylputrescine oxygen oxireductase  deaminating, EC 1.4.3.4
   N-Acetylputrescine + H2O + Oxygen → Hydrogen Peroxide + 4-Acetamidobutanal + Ammonium  (cytoplasm)
   Genes: (100760815) or (100759648)
   KEGG R04025; MetaNetX MNXR95900

9. N4 AcetylaminobutanalNAD oxidoreductase, EC 1.2.1.3
   H2O + 4-Acetamidobutanal + NAD+ → 4-Acetamidobutanoate + 2 H+ + NADH  (cytoplasm)
   Genes: (100772304) or (100756509) or (100768654) or (100757658) or (100758951)
   Rhea 31231, 31232; KEGG R05050; MetaNetX MNXR101805

10. Putrescine:oxygen oxidoreductase (deaminating), EC 1.4.3.10, 1.4.3.22, 1.4.3.6
   H2O + Oxygen + Putrescine → 4-Aminobutanal + Hydrogen Peroxide + Ammonium  (cytoplasm)
   Genes: 100771382
   Rhea 18273, 18274; KEGG R01151; MetaNetX MNXR103334

11. Aminobutyraldehyde dehydrogenase, EC 1.2.1.-, 1.2.1.19, 1.2.1.3
   4-Aminobutanal + H2O + NAD+ → 4-Aminobutanoate + 2 H+ + NADH  (cytoplasm)
   Genes: 100758951
   Rhea 19105, 19106; KEGG R02549; MetaNetX MNXR95191

12. Spermidine synthase, EC 2.5.1.16
   S-Adenosylmethioninamine + Putrescine → 5-Methylthioadenosine + H+ + Spermidine  (cytoplasm)
   Genes: 100756588
   Rhea 12721, 12722; KEGG R01920; MetaNetX MNXR95860

13. 5  methylthioadenosine phosphorylase, EC 2.4.2.28
   5-Methylthioadenosine + Orthophosphate → 5-Methylthio-5-Deoxy-D-Ribose 1-Phosphate + Adenine  (cytoplasm)
   Genes: 100761485
   Rhea 11852, 11853; KEGG R01402; MetaNetX MNXR101745

14. Adenosylmethionine decarboxylase, EC 4.1.1.50
   S-Adenosyl-L-Methionine + H+ → S-Adenosylmethioninamine + CO2  (cytoplasm)
   Genes: 100774596
   Rhea 15981, 15982; KEGG R00178; MetaNetX MNXR95455

15. Arginine decarboxylase, mitochondrial, EC 4.1.1.19
   L-Arginine + H+ → Agmatine + CO2  (mitochondrion)
   Genes: 100774865
   Rhea 17641, 17642; KEGG R00566; MetaNetX MNXR95940

16. Agmatinase (m), EC 3.5.3.11
   Agmatine + H2O → Putrescine + Urea  (mitochondrion)
   Genes: 100752066
   Rhea 13929, 13930; KEGG R01157; MetaNetX MNXR95554

17. Aminopeptidase (pro-gly)
   H2O + L-Prolinylglycine ⇌ Glycine + L-Proline  (cytoplasm)
   Genes: 100770474
   Rhea 28799, 28800; MetaNetX MNXR95829

18. Proline oxidase  L proline  NAD, EC 1.5.1.2, 1.5.99.8
   NAD+ + L-Proline → 1-Pyrroline-5-Carboxylate + 2 H+ + NADH  (cytoplasm)
   Genes: 100773901
   Rhea 14105, 14106; KEGG R01248; MetaNetX MNXR102303

19. Pyrroline-5-carboxylate reductase, EC 1.5.1.2
   1-Pyrroline-5-Carboxylate + 2 H+ + NADPH → NADP+ + L-Proline  (cytoplasm)
   Genes: (100751666) or (100758600) or (100767919)
   Rhea 14109, 14110; KEGG R01251; MetaNetX MNXR102302

20. Proline dehydrogenase, EC 1.5.-.-, 1.5.99.8
   FAD + L-Proline → 1-Pyrroline-5-Carboxylate + FADH2 + H+  (cytoplasm)
   Genes: 100773901
   Rhea 26124, 26125; KEGG R10507; MetaNetX MNXR103187

21. Carbamoyl-phosphate synthase (glutamine-hydrolysing), EC 6.3.5.5
   2 ATP + L-Glutamine + H2O + Bicarbonate → 2 ADP + Carbamoyl Phosphate + L-Glutamate + 2 H+ + Orthophosphate  (cytoplasm)
   Genes: 100689232
   Rhea 18633, 18634; KEGG R00575; MetaNetX MNXR96485

22. L-Ornithine Carboxy-Lyase (Putrescine-Forming)
   H+ + Ornithine → CO2 + Putrescine  (extracellular)
   Genes: 100751960

23. Argininosuccinate synthase, EC 6.3.4.5
   L-Aspartate + ATP + L-Citrulline → AMP + L-Arginosuccinic Acid + H+ + Diphosphate  (cytoplasm)
   Genes: 100762274
   Rhea 10932, 10933; KEGG R01954; MetaNetX MNXR138060

24. Argininosuccinate lyase, EC 4.3.2.1
   L-Arginosuccinic Acid ⇌ L-Arginine + Fumarate  (cytoplasm)
   Genes: 100756687
   Rhea 24020, 24021; KEGG R01086; MetaNetX MNXR138059

25. L-Arginine,NADPH:oxygen oxidoreductase (N-(omega)-hydroxyarginine-forming), EC 1.14.13.39
   L-Arginine + H+ + NADPH + Oxygen → H2O + NADP+ + N-(Omega)-Hydroxyarginine  (cytoplasm)
   Genes: (100769961) or (100758127) or (100760062)
   MetaNetX MNXR102006

26. Nitric Oxide Synthase (No Forming)
   NADPH + N-(Omega)-Hydroxyarginine + Oxygen → L-Citrulline + H2O + H+ + NADP+ + Nitric Oxide  (cytoplasm)
   Genes: (100769961) or (100758127) or (100760062)

27. Nitric Oxide Synthase (NO forming), EC 1.14.13.39
   NADPH + 2 N-(Omega)-Hydroxyarginine + 2 Oxygen → 2 L-Citrulline + 2 H2O + H+ + NADP+ + 2 Nitric Oxide  (cytoplasm)
   Genes: (100760062) or (100758127) or (100769961)
   MetaNetX MNXR102007

28. L-Arginine, NADPH:Oxygen Oxidoreductase (Nitric-Oxide-Forming)
   L-Arginine + 2 NADPH + 2 Oxygen → L-Citrulline + 2 H2O + 2 NADP+ + Nitric Oxide  (cytoplasm)
   Genes: (100760062) or (100758127) or (100769961)

29. Pyrroline-5-carboxylate reductase, mitochondria, EC 1.5.1.2
   1-Pyrroline-5-Carboxylate + 2 H+ + NADPH → NADP+ + L-Proline  (mitochondrion)
   Genes: 100767919
   Rhea 14109, 14110; KEGG R01251; MetaNetX MNXR102302

30. Proline dehydrogenase (m), EC 1.5.-.-, 1.5.99.8
   FAD + L-Proline → 1-Pyrroline-5-Carboxylate + FADH2 + H+  (mitochondrion)
   Genes: 100750856
   Rhea 26124, 26125; KEGG R10507; MetaNetX MNXR103187

31. Pyrroline-5-carboxylate reductase (m), EC 1.5.1.2, 1.5.99.8
   1-Pyrroline-5-Carboxylate + 2 H+ + NADH → NAD+ + L-Proline  (mitochondrion)
   Genes: 100767919
   Rhea 14105, 14106; KEGG R01248; MetaNetX MNXR102303

32. L-Proline, 2-Oxoglutarate:Oxygen Oxidoreductase (4-Hydroxylating)
   2-Oxoglutarate + Oxygen + L-Proline → Trans-4-Hydroxy-L-Proline + CO2 + Succinate  (mitochondrion)
   Genes: (100760683) or (100757890) or (100766769)

33. L hydroxyproline dehydrogenase  NAD   mitochondrial, EC 1.5.1.12, 1.5.1.2
   Trans-4-Hydroxy-L-Proline + NAD+ ⇌ L-1-Pyrroline-3-Hydroxy-5-Carboxylate + 2 H+ + NADH  (mitochondrion)
   Genes: (100751666) or (100767919)
   KEGG R03291; MetaNetX MNXR100698

34. L 1 pyrroline 3 hydroxy 5 carboxylate dehydrogenase, EC 1.2.1.88, 1.5.1.12
   L-1-Pyrroline-3-Hydroxy-5-Carboxylate + 2 H2O + NAD+ → Erythro-4-Hydroxy-L-Glutamate + H+ + NADH  (mitochondrion)
   Genes: 100764994
   Rhea 31155, 31156; KEGG R04444; MetaNetX MNXR102616

35. L hydroxyproline dehydrogenase  NADP   mitochondrial, EC 1.5.1.12, 1.5.1.2
   Trans-4-Hydroxy-L-Proline + NADP+ → L-1-Pyrroline-3-Hydroxy-5-Carboxylate + 2 H+ + NADPH  (mitochondrion)
   Genes: (100751666) or (100767919)
   KEGG R03293; MetaNetX MNXR100699

36. Trans-4-Hydroxy-L-proline:NAD+ 5-oxidoreductase Arginine and proline metabolism EC:1.5.1.2, EC 1.5.1.12
   Trans-4-Hydroxy-L-Proline + NAD+ ⇌ L-1-Pyrroline-3-Hydroxy-5-Carboxylate + 2 H+ + NADH  (cytoplasm)
   Genes: (100751666) or (100767919)
   KEGG R03291; MetaNetX MNXR100698

37. L hydroxyproline reductase  NADP, EC 1.5.1.12, 1.5.1.2
   L-1-Pyrroline-3-Hydroxy-5-Carboxylate + 2 H+ + NADPH ⇌ Trans-4-Hydroxy-L-Proline + NADP+  (cytoplasm)
   Genes: (100751666) or (100767919)
   KEGG R03293; MetaNetX MNXR100699

Genes: 100764994, 100765707, 100774596, 100752066, 100760815, 100759648, 100774865, 100762274, 100762838, 100761485, 100772304, 100756509, 100768654, 100757658, 100758951, 100769961, 100758127, 100760062, 100767919, 100750856, 100689427, 100757665, 100771382, 100751666, 100770474, 100758600, 100689232, 100773901, 100756588, 100756687, 100751960, 100760683, 100757890, 100766769

Subsystem: Arginine and proline metabolism